Terpenoid backbone biosynthesis in Clostridium bolteae 90A9
Subsystem of AGORA2 Clostridium bolteae 90A9, a genome-scale metabolic model of Clostridium bolteae 90A9, version 2.01. It holds 15 reactions and 12 genes.

- Glyceraldehyde 3-phosphate + proton + Pyruvate → Carbon dioxide + 1-deoxy-D-xylulose 5-phosphate in the cytosol. 1-deoxy-D-xylulose 5-phosphate synthase (EC 4.1.3.37), encoded by dxs or dxs. MetaNetX MNXR55306.
- 1-deoxy-D-xylulose 5-phosphate + proton + Nicotinamide adenine dinucleotide phosphate - reduced ⇌ 2-C-methyl-D-erythritol 4-phosphate + Nicotinamide adenine dinucleotide phosphate in the cytosol. 1-deoxy-D-xylulose reductoisomerase, reversible (EC 1.1.1.267), encoded by dxr or WP_034558082.1. MetaNetX MNXR1818.
- 2-C-methyl-D-erythritol 4-phosphate + CTP + proton → 4-(cytidine 5-diphospho)-2-C-methyl-D-erythritol + Diphosphate in the cytosol. 2-C-methyl-D-erythritol 4-phosphate cytidylyltransferase (EC 2.7.7.60), encoded by HMPREF1085_RS26200 or ispD or ispD or WP_002577835.1. MetaNetX MNXR69431.
- 4-(cytidine 5-diphospho)-2-C-methyl-D-erythritol + ATP → 2-phospho-4-(cytidine 5-diphospho)-2-C-methyl-D-erythritol + ADP + proton in the cytosol. 4-(cytidine 5-diphospho)-2-C-methyl-D-erythritol kinase (EC 2.7.1.148), encoded by ispE. MetaNetX MNXR1102.
- 2-phospho-4-(cytidine 5-diphospho)-2-C-methyl-D-erythritol → 2-C-methyl-D-erythritol 2,4-cyclodiphosphate + CMP in the cytosol. 2-C-methyl-D-erythritol 2,4-cyclodiphosphate synthase (EC 4.6.1.12), encoded by ispF or ispF. MetaNetX MNXR3474.
- 2-C-methyl-D-erythritol 2,4-cyclodiphosphate + Nicotinamide adenine dinucleotide - reduced → 1-hydroxy-2-methyl-2-(E)-butenyl 4-diphosphate + Water + Nicotinamide adenine dinucleotide in the cytosol. 2C-methyl-D-erythritol 2,4 cyclodiphosphate dehydratase (EC 1.17.7.1), encoded by ispG. MetaNetX MNXR55700.
- 1-hydroxy-2-methyl-2-(E)-butenyl 4-diphosphate + proton + Nicotinamide adenine dinucleotide - reduced → Dimethylallyl diphosphate + Water + Nicotinamide adenine dinucleotide in the cytosol. 1-hydroxy-2-methyl-2-(E)-butenyl 4-diphosphate reductase (dmpp) (EC 1.17.1.2), encoded by HMPREF1085_RS04230 or HMPREF1085_RS04230. MetaNetX MNXR68731.
- 1-hydroxy-2-methyl-2-(E)-butenyl 4-diphosphate + proton + Nicotinamide adenine dinucleotide phosphate - reduced ⇌ Dimethylallyl diphosphate + Water + Nicotinamide adenine dinucleotide phosphate in the cytosol. 4-hydroxy-3-methylbut-2-enyl diphosphate reductase (NADP), reversible (EC 1.17.1.2), encoded by HMPREF1085_RS04230 or HMPREF1085_RS04230. MetaNetX MNXR71767.
- Dimethylallyl diphosphate + Leachianone G ⇌ Diphosphate + Sophoraflavanone G in the cytosol. dimethylallyl-diphosphate:leachianone-G 2-dimethylallyltransferase, encoded by miaA.
- 1-hydroxy-2-methyl-2-(E)-butenyl 4-diphosphate + proton + Nicotinamide adenine dinucleotide - reduced → Water + Isopentenyl diphosphate + Nicotinamide adenine dinucleotide in the cytosol. 1-hydroxy-2-methyl-2-(E)-butenyl 4-diphosphate reductase (ipdp) (EC 1.17.1.2), encoded by HMPREF1085_RS04230 or HMPREF1085_RS04230. MetaNetX MNXR55660.
- 2-trans,6-trans,10-trans-geranylgeranyl diphosphate(3-) + Isopentenyl diphosphate → all-trans-Pentaprenyl diphosphate + Diphosphate in the cytosol. geranylgeranyltranstransferase (EC 2.5.1.81), encoded by HMPREF1085_RS02160. MetaNetX MNXR71442.
- Isopentenyl diphosphate + all-trans-Pentaprenyl diphosphate → all-trans-Hexaprenyl diphosphate + Diphosphate in the cytosol. trans-pentaprenyltranstransferase (EC 2.5.1.90), encoded by HMPREF1085_RS02160. MetaNetX MNXR74519.
- all-trans-Hexaprenyl diphosphate + Isopentenyl diphosphate → all-trans-Heptaprenyl diphosphate + Diphosphate in the cytosol. trans-hexaprenyltranstransferase (EC 2.5.1.30), encoded by unknown gene and HMPREF1085_RS02160. MetaNetX MNXR69238.
- all-trans-Heptaprenyl diphosphate + Isopentenyl diphosphate → all-trans-Octaprenyl diphosphate + Diphosphate in the cytosol. all-trans-Heptaprenyltransferase (EC 2.5.1.90), no gene assigned. MetaNetX MNXR74518.
- 1-hydroxy-2-methyl-2-(E)-butenyl 4-diphosphate + proton + Nicotinamide adenine dinucleotide phosphate - reduced → Water + Isopentenyl diphosphate + Nicotinamide adenine dinucleotide phosphate in the cytosol. isopentenyl-diphosphateNAD(P)+ oxidoreductase (EC 1.17.1.2), encoded by HMPREF1085_RS04230 or HMPREF1085_RS04230. MetaNetX MNXR57060.

Genes: ispE, HMPREF1085_RS04230, dxr, WP_034558082.1, dxs, HMPREF1085_RS02160, miaA, ispG, ispF, HMPREF1085_RS26200, ispD, WP_002577835.1